Cardiolipin Biosynthesis CL(i-12:0/i-13:0/a-21:0/18:2(9Z,11Z))[rac] (SMP0495766)

Organism: Mus musculus
Category: Metabolite Pathway / Metabolic

Summary:
Cardiolipin (CL) is an important component of the inner mitochondrial membrane where it constitutes about 20% of the total lipid composition. It is essential for the optimal function of numerous enzymes that are involved in mitochondrial energy metabolism (Wikipedia). Cardiolipin biosynthesis occurs mainly in the mitochondria, but there also exists an alternative synthesis route for CDP-diacylglycerol that takes place in the endoplasmic reticulum. This second route may supplement this pathway. All membrane-localized enzymes are coloured dark green in the image. First, dihydroxyacetone phosphate (or glycerone phosphate) from glycolysis is used by the cytosolic enzyme glycerol-3-phosphate dehydrogenase [NAD(+)] to synthesize sn-glycerol 3-phosphate. Second, the mitochondrial outer membrane enzyme glycerol-3-phosphate acyltransferase esterifies an acyl-group to the sn-1 position of sn-glycerol 3-phosphate to form 1-acyl-sn-glycerol 3-phosphate (lysophosphatidic acid or LPA). Third, the enzyme 1-acyl-sn-glycerol-3-phosphate acyltransferase converts LPA into phosphatidic acid (PA or 1,2-diacyl-sn-glycerol 3-phosphate) by esterifying an acyl-group to the sn-2 position of the glycerol backbone. PA is then transferred to the inner mitochondrial membrane to continue cardiolipin synthesis. Fourth, magnesium-dependent phosphatidate cytidylyltransferase catalyzes the conversion of PA into CDP-diacylglycerol. Fifth, CDP-diacylglycerol--glycerol-3-phosphate 3-phosphatidyltransferase synthesizes phosphatidylglycerophosphate (PGP). Sixth, phosphatidylglycerophosphatase and protein-tyrosine phosphatase dephosphorylates PGP to form phosphatidylglycerol (PG). Last, cardiolipin synthase catalyzes the synthesis of cardiolipin by transferring a phosphatidyl group from a second CDP-diacylglycerol to PG. It requires a divalent metal cation cofactor.

Reactions among these elements:
1. Dihydroxyacetone phosphate + NADH => Glycerol 3-phosphate + NAD; enzyme: Glycerol-3-phosphate dehydrogenase [NAD(+)], cytoplasmic (Gpd1)
2. Isododecanoyl-CoA + Glycerol 3-phosphate => Coenzyme A + LysoPA(i-12:0/0:0); enzyme: Glycerol-3-phosphate acyltransferase
3. LysoPA(i-12:0/0:0) + Isotridecanoyl-CoA => PA(i-12:0/i-13:0) + Coenzyme A; enzyme: 1-Acyl-sn-glycerol-3-phosphate acyltransferase epsilon
4. Cytidine triphosphate + PA(i-12:0/i-13:0) => Pyrophosphate + CDP-DG(i-12:0/i-13:0); enzyme: Phosphatidate cytidylyltransferase 2
5. CDP-DG(i-12:0/i-13:0) + Glycerol 3-phosphate => PGP(i-12:0/i-13:0) + Cytidine monophosphate; enzyme: CDP-diacylglycerol--glycerol-3-phosphate 3-phosphatidyltransferase, mitochondrial

Proteins:
Glycerol-3-phosphate dehydrogenase [NAD(+)], cytoplasmic (Gpd1, P13707); Glycerol-3-phosphate dehydrogenase [NAD(+)], cytoplasmic (Gpd1, Q5DTS5); 1-Acyl-sn-glycerol-3-phosphate acyltransferase epsilon (Agpat5, Q9D1E8); 1-acyl-sn-glycerol-3-phosphate acyltransferase epsilon (Agpat5, Q8CGN6); Phosphatidate cytidylyltransferase 2 (Cds2, Q99L43); Phosphatidate cytidylyltransferase 2 (Cds2, Q6NSU1); CDP-diacylglycerol--glycerol-3-phosphate 3-phosphatidyltransferase, mitochondrial (Pgs1, Q8BHF7); CDP-diacylglycerol--glycerol-3-phosphate 3-phosphatidyltransferase, mitochondrial (Pgs1, Q8R4R7); Phosphatidylglycerophosphatase and protein-tyrosine phosphatase 1 (Ptpmt1, Q66GT5); Phosphatidylglycerophosphatase and protein-tyrosine phosphatase 1 (Ptpmt1, Q9D622); Glycerol-3-phosphate acyltransferase; Cardiolipin synthase

Genes in the diagram:
Gpam, Crls1

Metabolites:
CDP-DG(a-21:0/18:2(9Z,11Z)); CDP-DG(i-12:0/i-13:0); Coenzyme A; Cytidine monophosphate; Cytidine triphosphate; Dihydroxyacetone phosphate; Glycerol 3-phosphate; Hydrogen Ion; Isododecanoyl-CoA; Isotridecanoyl-CoA; LysoPA(i-12:0/0:0); NAD; NADH; PA(i-12:0/i-13:0); PG(16:0/16:0); PGP(i-12:0/i-13:0); Phosphate; Pyrophosphate; Water

References:
PMID 3027100, PMID 3755721, PMID 3015943, PMID 1721057, PMID 16682971, PMID 16141072